One carbon pool by folate - Variovorax paradoxus S110
KEGG pathway vap00670
Organism: Variovorax paradoxus S110 (Prokaryotes > Bacteria > Betaproteobacteria > Variovorax)
Projected from a reference pathway through KEGG orthologs, so not all of it need apply to this organism.
Class: Metabolism > Metabolism of cofactors and vitamins

[C1-unit interconversion, prokaryotes (module M00140, partly present)]
Step 1: Tetrahydrofolate <=> 5,10-Methylenetetrahydrofolate. 5,10-Methylenetetrahydrofolate + Glycine + H2O <=> Tetrahydrofolate + L-Serine (R00945, EC 2.1.2.1). Catalysed by glycine hydroxymethyltransferase: Vapar_0929, Vapar_3100.
Step 2: 5,10-Methylenetetrahydrofolate <=> 5,10-Methenyltetrahydrofolate. 5,10-Methylenetetrahydrofolate + NADP+ <=> 5,10-Methenyltetrahydrofolate + NADPH (R01220, EC 1.5.1.5). Catalysed by methylenetetrahydrofolate dehydrogenase (NADP+) / methenyltetrahydrofolate cyclohydrolase: Vapar_2159.
Step 3: 5,10-Methenyltetrahydrofolate <=> 10-Formyltetrahydrofolate. 5,10-Methenyltetrahydrofolate + H2O <=> 10-Formyltetrahydrofolate + H+ (R01655, EC 3.5.4.9). Catalysed by methylenetetrahydrofolate dehydrogenase (NADP+) / methenyltetrahydrofolate cyclohydrolase: Vapar_2159.
Step 4: 10-Formyltetrahydrofolate <=> Tetrahydrofolate. Reaction R00943. No gene is listed for this step.

[Further reactions]
5-Methyltetrahydrofolate <=> Tetrahydrofolate. 5-Methyltetrahydrofolate + L-Homocysteine <=> Tetrahydrofolate + L-Methionine (R00946, EC 2.1.1.13). Catalysed by 5-methyltetrahydrofolate--homocysteine methyltransferase: Vapar_0171, Vapar_0167.
Tetrahydrofolate <=> 5,10-Methylenetetrahydrofolate. [Protein]-S8-aminomethyldihydrolipoyllysine + Tetrahydrofolate <=> Dihydrolipoylprotein + 5,10-Methylenetetrahydrofolate + Ammonia (R04125, EC 2.1.2.10). Catalysed by glycine cleavage system T protein (aminomethyltransferase): Vapar_3299.
5,10-Methylenetetrahydrofolate <=> Dihydrofolate. dUMP + 5,10-Methylenetetrahydrofolate <=> Dihydrofolate + dTMP (R02101, EC 2.1.1.45). Catalysed by thymidylate synthase: Vapar_1664.
Dihydrofolate <=> Tetrahydrofolate. Tetrahydrofolate + NAD+ <=> Dihydrofolate + NADH + H+ (R00936, EC 1.5.1.3). Catalysed by dihydrofolate reductase: Vapar_1663.
Dihydrofolate <=> Tetrahydrofolate. Tetrahydrofolate + NADP+ <=> Dihydrofolate + NADPH + H+ (R00939, EC 1.5.1.3). Catalysed by dihydrofolate reductase: Vapar_1663.
5,10-Methylenetetrahydrofolate => 5-Methyltetrahydrofolate. 5-Methyltetrahydrofolate + NAD+ <=> 5,10-Methylenetetrahydrofolate + NADH + H+ (R07168, EC 1.5.1.54). Catalysed by methylenetetrahydrofolate reductase (NADH): Vapar_4681.
5,10-Methenyltetrahydrofolate => Folinic acid. Folinic acid <=> 5,10-Methenyltetrahydrofolate + H2O (R02300, EC 2.1.2.10). Catalysed by glycine cleavage system T protein (aminomethyltransferase): Vapar_3299.
Folinic acid => 5,10-Methenyltetrahydrofolate. ATP + Folinic acid + H+ <=> ADP + Orthophosphate + 5,10-Methenyltetrahydrofolate (R02301, EC 6.3.3.2). Catalysed by 5-formyltetrahydrofolate cyclo-ligase: Vapar_0993.
5,10-Methenyltetrahydrofolate => Tetrahydrofolate. 5'-Phosphoribosylglycinamide + 5,10-Methenyltetrahydrofolate + H2O <=> 5'-Phosphoribosyl-N-formylglycinamide + Tetrahydrofolate (R04326, EC 2.1.2.2). Catalysed by phosphoribosylglycinamide formyltransferase 1: Vapar_1275.
10-Formyltetrahydrofolate => Tetrahydrofolate. 10-Formyltetrahydrofolate + H2O <=> Formate + Tetrahydrofolate (R00944, EC 3.5.1.10). Catalysed by formyltetrahydrofolate deformylase: Vapar_4789.
10-Formyltetrahydrofolate => Tetrahydrofolate. L-Methionyl-tRNA + 10-Formyltetrahydrofolate <=> Tetrahydrofolate + N-Formylmethionyl-tRNA (R03940, EC 2.1.2.9). Catalysed by methionyl-tRNA formyltransferase: Vapar_5111.
10-Formyltetrahydrofolate <=> Tetrahydrofolate. 10-Formyltetrahydrofolate + 5'-Phosphoribosylglycinamide <=> Tetrahydrofolate + 5'-Phosphoribosyl-N-formylglycinamide (R04325, EC 2.1.2.2). Catalysed by phosphoribosylglycinamide formyltransferase 1: Vapar_1275.
10-Formyltetrahydrofolate <=> Tetrahydrofolate. 10-Formyltetrahydrofolate + 1-(5'-Phosphoribosyl)-5-amino-4-imidazolecarboxamide <=> Tetrahydrofolate + 1-(5'-Phosphoribosyl)-5-formamido-4-imidazolecarboxamide (R04560, EC 2.1.2.3). Catalysed by phosphoribosylaminoimidazolecarboxamide formyltransferase / IMP cyclohydrolase: Vapar_4630.
Folate => Tetrahydrofolate. Tetrahydrofolate + 2 NAD+ <=> Folate + 2 NADH + 2 H+ (R00937, EC 1.5.1.3). Catalysed by dihydrofolate reductase: Vapar_1663.
Folate => Tetrahydrofolate. Tetrahydrofolate + 2 NADP+ <=> Folate + 2 NADPH + 2 H+ (R00940, EC 1.5.1.3). Catalysed by dihydrofolate reductase: Vapar_1663.
Folate <=> Dihydrofolate. Dihydrofolate + NAD+ <=> Folate + NADH + H+ (R02235, EC 1.5.1.3). Catalysed by dihydrofolate reductase: Vapar_1663.
Folate <=> Dihydrofolate. Dihydrofolate + NADP+ <=> Folate + NADPH + H+ (R02236, EC 1.5.1.3). Catalysed by dihydrofolate reductase: Vapar_1663.

[Modules complete in this genome]
Tetrahydrofolate biosynthesis, GTP => THF (M00126)
Glycine cleavage system (M00621)
